Water-water cycle in an organism or community that the file does not name (part 2 of 6)
Subsystem of Model Exported from COBRA Toolbox (emilpaulitz/PCM), a genome-scale metabolic model of an organism or community that the file does not name. It holds 219 reactions and 56 genes.

- O2, oxygen + Reduced ferredoxin + 0.0101766 prot_G00091 + 0.00905254 prot_G00117 + 0.00779213 prot_G00187 + 0.0144818 prot_G00348 + 0.0133628 prot_G00359 + 0.0110178 prot_G00487 + 0.00904034 prot_G00722 + 0.0137037 prot_G01017 + 0.00888745 prot_G01075 + 0.0110085 prot_G01315 + 0.0496691 prot_G01590 + 0.0369064 prot_G01601 + 0.00296727 prot_P56768 + 0.00359532 prot_P56769 + 0.00648722 prot_P62090 => Oxidized ferredoxin + Superoxide in the chloroplast. Mehler reaction, oxygen reduction from PSI (EC 1.97.1.12), encoded by ATN13_CG10110 and ATN13_CG10370 and AtCg00510 and AtCg00630 and AtCg01060 and ATN13_1G12110 and ATN13_1G17290 and ATN13_1G37210 and ATN13_1G38170 and ATN13_1G50420 and ATN13_2G45890 and ATN13_3G25340 and ATN13_4G19840 and ATN13_4G35940 and ATN13_5G62850.
- Oxidized ferredoxin + Photon + Reduced plastocyanin + 0.0101766 prot_G00091 + 0.00905254 prot_G00117 + 0.00779213 prot_G00187 + 0.0144818 prot_G00348 + 0.0133628 prot_G00359 + 0.0110178 prot_G00487 + 0.00904034 prot_G00722 + 0.0137037 prot_G01017 + 0.00888745 prot_G01075 + 0.0110085 prot_G01315 + 0.0496691 prot_G01590 + 0.0369064 prot_G01601 + 0.00296727 prot_P56768 + 0.00359532 prot_P56769 + 0.00648722 prot_P62090 => Reduced ferredoxin + Oxidized plastocyanin in the chloroplast. photosystem I (EC 1.97.1.12), encoded by ATN13_CG10110 and ATN13_CG10370 and AtCg00510 and AtCg00630 and AtCg01060 and ATN13_1G12110 and ATN13_1G17290 and ATN13_1G37210 and ATN13_1G38170 and ATN13_1G50420 and ATN13_2G45890 and ATN13_3G25340 and ATN13_4G19840 and ATN13_4G35940 and ATN13_5G62850. KEGG R09542; MetaNetX MNXR112961.
- O2, oxygen + Reduced ferredoxin + 0.0101766 prot_G00091 + 0.00905254 prot_G00117 + 0.00779213 prot_G00187 + 0.0144818 prot_G00348 + 0.0133628 prot_G00359 + 0.0110178 prot_G00487 + 0.00904034 prot_G00722 + 0.0137037 prot_G01017 + 0.00888745 prot_G01075 + 0.0110085 prot_G01315 + 0.0500043 prot_G01614 + 0.0496691 prot_G01636 + 0.00296727 prot_P56768 + 0.00359532 prot_P56769 + 0.00648722 prot_P62090 => Oxidized ferredoxin + Superoxide in the chloroplast. Mehler reaction, oxygen reduction from PSI (EC 1.97.1.12), encoded by ATN13_CG10100 and ATN13_CG10380 and AtCg00510 and AtCg00630 and AtCg01060 and ATN13_1G12110 and ATN13_1G17290 and ATN13_1G37210 and ATN13_1G38170 and ATN13_1G50420 and ATN13_2G45890 and ATN13_3G25340 and ATN13_4G19840 and ATN13_4G35940 and ATN13_5G62850.
- Oxidized ferredoxin + Photon + Reduced plastocyanin + 0.0101766 prot_G00091 + 0.00905254 prot_G00117 + 0.00779213 prot_G00187 + 0.0144818 prot_G00348 + 0.0133628 prot_G00359 + 0.0110178 prot_G00487 + 0.00904034 prot_G00722 + 0.0137037 prot_G01017 + 0.00888745 prot_G01075 + 0.0110085 prot_G01315 + 0.0500043 prot_G01614 + 0.0496691 prot_G01636 + 0.00296727 prot_P56768 + 0.00359532 prot_P56769 + 0.00648722 prot_P62090 => Reduced ferredoxin + Oxidized plastocyanin in the chloroplast. photosystem I (EC 1.97.1.12), encoded by ATN13_CG10100 and ATN13_CG10380 and AtCg00510 and AtCg00630 and AtCg01060 and ATN13_1G12110 and ATN13_1G17290 and ATN13_1G37210 and ATN13_1G38170 and ATN13_1G50420 and ATN13_2G45890 and ATN13_3G25340 and ATN13_4G19840 and ATN13_4G35940 and ATN13_5G62850. KEGG R09542; MetaNetX MNXR112961.
- O2, oxygen + Reduced ferredoxin + 0.0101766 prot_G00091 + 0.00905254 prot_G00117 + 0.00779213 prot_G00187 + 0.0144818 prot_G00348 + 0.0133628 prot_G00359 + 0.0110178 prot_G00487 + 0.00904034 prot_G00722 + 0.0137037 prot_G01017 + 0.00888745 prot_G01075 + 0.0110085 prot_G01315 + 0.0496691 prot_G01561 + 0.0500043 prot_G01579 + 0.00296727 prot_P56768 + 0.00359532 prot_P56769 + 0.00648722 prot_P62090 => Oxidized ferredoxin + Superoxide in the chloroplast. Mehler reaction, oxygen reduction from PSI (EC 1.97.1.12), encoded by ATN13_CG10210 and ATN13_CG10220 and AtCg00510 and AtCg00630 and AtCg01060 and ATN13_1G12110 and ATN13_1G17290 and ATN13_1G37210 and ATN13_1G38170 and ATN13_1G50420 and ATN13_2G45890 and ATN13_3G25340 and ATN13_4G19840 and ATN13_4G35940 and ATN13_5G62850.
- Oxidized ferredoxin + Photon + Reduced plastocyanin + 0.0101766 prot_G00091 + 0.00905254 prot_G00117 + 0.00779213 prot_G00187 + 0.0144818 prot_G00348 + 0.0133628 prot_G00359 + 0.0110178 prot_G00487 + 0.00904034 prot_G00722 + 0.0137037 prot_G01017 + 0.00888745 prot_G01075 + 0.0110085 prot_G01315 + 0.0496691 prot_G01561 + 0.0500043 prot_G01579 + 0.00296727 prot_P56768 + 0.00359532 prot_P56769 + 0.00648722 prot_P62090 => Reduced ferredoxin + Oxidized plastocyanin in the chloroplast. photosystem I (EC 1.97.1.12), encoded by ATN13_CG10210 and ATN13_CG10220 and AtCg00510 and AtCg00630 and AtCg01060 and ATN13_1G12110 and ATN13_1G17290 and ATN13_1G37210 and ATN13_1G38170 and ATN13_1G50420 and ATN13_2G45890 and ATN13_3G25340 and ATN13_4G19840 and ATN13_4G35940 and ATN13_5G62850. KEGG R09542; MetaNetX MNXR112961.
- O2, oxygen + Reduced ferredoxin + 0.0101766 prot_G00091 + 0.00905254 prot_G00117 + 0.00779213 prot_G00187 + 0.0144818 prot_G00348 + 0.0133628 prot_G00359 + 0.0110178 prot_G00487 + 0.00904034 prot_G00722 + 0.0137037 prot_G01017 + 0.00888745 prot_G01075 + 0.0110085 prot_G01315 + 0.0496691 prot_G01561 + 0.0369064 prot_G01601 + 0.00296727 prot_P56768 + 0.00359532 prot_P56769 + 0.00648722 prot_P62090 => Oxidized ferredoxin + Superoxide in the chloroplast. Mehler reaction, oxygen reduction from PSI (EC 1.97.1.12), encoded by ATN13_CG10110 and ATN13_CG10210 and AtCg00510 and AtCg00630 and AtCg01060 and ATN13_1G12110 and ATN13_1G17290 and ATN13_1G37210 and ATN13_1G38170 and ATN13_1G50420 and ATN13_2G45890 and ATN13_3G25340 and ATN13_4G19840 and ATN13_4G35940 and ATN13_5G62850.
- Oxidized ferredoxin + Photon + Reduced plastocyanin + 0.0101766 prot_G00091 + 0.00905254 prot_G00117 + 0.00779213 prot_G00187 + 0.0144818 prot_G00348 + 0.0133628 prot_G00359 + 0.0110178 prot_G00487 + 0.00904034 prot_G00722 + 0.0137037 prot_G01017 + 0.00888745 prot_G01075 + 0.0110085 prot_G01315 + 0.0496691 prot_G01561 + 0.0369064 prot_G01601 + 0.00296727 prot_P56768 + 0.00359532 prot_P56769 + 0.00648722 prot_P62090 => Reduced ferredoxin + Oxidized plastocyanin in the chloroplast. photosystem I (EC 1.97.1.12), encoded by ATN13_CG10110 and ATN13_CG10210 and AtCg00510 and AtCg00630 and AtCg01060 and ATN13_1G12110 and ATN13_1G17290 and ATN13_1G37210 and ATN13_1G38170 and ATN13_1G50420 and ATN13_2G45890 and ATN13_3G25340 and ATN13_4G19840 and ATN13_4G35940 and ATN13_5G62850. KEGG R09542; MetaNetX MNXR112961.
- O2, oxygen + Reduced ferredoxin + 0.0101766 prot_G00091 + 0.00905254 prot_G00117 + 0.00779213 prot_G00187 + 0.0144818 prot_G00348 + 0.0133628 prot_G00359 + 0.0110178 prot_G00487 + 0.00904034 prot_G00722 + 0.0137037 prot_G01017 + 0.00888745 prot_G01075 + 0.0110085 prot_G01315 + 0.0500043 prot_G01579 + 0.0496691 prot_G01636 + 0.00296727 prot_P56768 + 0.00359532 prot_P56769 + 0.00648722 prot_P62090 => Oxidized ferredoxin + Superoxide in the chloroplast. Mehler reaction, oxygen reduction from PSI (EC 1.97.1.12), encoded by ATN13_CG10100 and ATN13_CG10220 and AtCg00510 and AtCg00630 and AtCg01060 and ATN13_1G12110 and ATN13_1G17290 and ATN13_1G37210 and ATN13_1G38170 and ATN13_1G50420 and ATN13_2G45890 and ATN13_3G25340 and ATN13_4G19840 and ATN13_4G35940 and ATN13_5G62850.
- Oxidized ferredoxin + Photon + Reduced plastocyanin + 0.0101766 prot_G00091 + 0.00905254 prot_G00117 + 0.00779213 prot_G00187 + 0.0144818 prot_G00348 + 0.0133628 prot_G00359 + 0.0110178 prot_G00487 + 0.00904034 prot_G00722 + 0.0137037 prot_G01017 + 0.00888745 prot_G01075 + 0.0110085 prot_G01315 + 0.0500043 prot_G01579 + 0.0496691 prot_G01636 + 0.00296727 prot_P56768 + 0.00359532 prot_P56769 + 0.00648722 prot_P62090 => Reduced ferredoxin + Oxidized plastocyanin in the chloroplast. photosystem I (EC 1.97.1.12), encoded by ATN13_CG10100 and ATN13_CG10220 and AtCg00510 and AtCg00630 and AtCg01060 and ATN13_1G12110 and ATN13_1G17290 and ATN13_1G37210 and ATN13_1G38170 and ATN13_1G50420 and ATN13_2G45890 and ATN13_3G25340 and ATN13_4G19840 and ATN13_4G35940 and ATN13_5G62850. KEGG R09542; MetaNetX MNXR112961.
- O2, oxygen + Reduced ferredoxin + 0.0101766 prot_G00091 + 0.00905254 prot_G00117 + 0.00779213 prot_G00187 + 0.0144818 prot_G00348 + 0.0133628 prot_G00359 + 0.0110178 prot_G00487 + 0.00904034 prot_G00722 + 0.0137037 prot_G01017 + 0.00888745 prot_G01075 + 0.0110085 prot_G01315 + 0.0369064 prot_G01601 + 0.0496691 prot_G01636 + 0.00296727 prot_P56768 + 0.00359532 prot_P56769 + 0.00648722 prot_P62090 => Oxidized ferredoxin + Superoxide in the chloroplast. Mehler reaction, oxygen reduction from PSI (EC 1.97.1.12), encoded by ATN13_CG10100 and ATN13_CG10110 and AtCg00510 and AtCg00630 and AtCg01060 and ATN13_1G12110 and ATN13_1G17290 and ATN13_1G37210 and ATN13_1G38170 and ATN13_1G50420 and ATN13_2G45890 and ATN13_3G25340 and ATN13_4G19840 and ATN13_4G35940 and ATN13_5G62850.
- Oxidized ferredoxin + Photon + Reduced plastocyanin + 0.0101766 prot_G00091 + 0.00905254 prot_G00117 + 0.00779213 prot_G00187 + 0.0144818 prot_G00348 + 0.0133628 prot_G00359 + 0.0110178 prot_G00487 + 0.00904034 prot_G00722 + 0.0137037 prot_G01017 + 0.00888745 prot_G01075 + 0.0110085 prot_G01315 + 0.0369064 prot_G01601 + 0.0496691 prot_G01636 + 0.00296727 prot_P56768 + 0.00359532 prot_P56769 + 0.00648722 prot_P62090 => Reduced ferredoxin + Oxidized plastocyanin in the chloroplast. photosystem I (EC 1.97.1.12), encoded by ATN13_CG10100 and ATN13_CG10110 and AtCg00510 and AtCg00630 and AtCg01060 and ATN13_1G12110 and ATN13_1G17290 and ATN13_1G37210 and ATN13_1G38170 and ATN13_1G50420 and ATN13_2G45890 and ATN13_3G25340 and ATN13_4G19840 and ATN13_4G35940 and ATN13_5G62850. KEGG R09542; MetaNetX MNXR112961.
- O2, oxygen + Reduced ferredoxin + 0.0101766 prot_G00091 + 0.00905254 prot_G00117 + 0.00908125 prot_G00119 + 0.00779213 prot_G00187 + 0.0144818 prot_G00348 + 0.0110178 prot_G00487 + 0.00900086 prot_G00507 + 0.01352 prot_G01011 + 0.0137037 prot_G01017 + 0.0110085 prot_G01315 + 0.0496691 prot_G01590 + 0.0500043 prot_G01614 + 0.00296727 prot_P56768 + 0.00359532 prot_P56769 + 0.00648722 prot_P62090 => Oxidized ferredoxin + Superoxide in the chloroplast. Mehler reaction, oxygen reduction from PSI (EC 1.97.1.12), encoded by ATN13_CG10370 and ATN13_CG10380 and AtCg00510 and AtCg00630 and AtCg01060 and ATN13_1G17290 and ATN13_1G37210 and ATN13_1G38170 and ATN13_1G47870 and ATN13_1G50420 and ATN13_2G20140 and ATN13_2G45890 and ATN13_4G12960 and ATN13_4G19840 and ATN13_5G62850.
- Oxidized ferredoxin + Photon + Reduced plastocyanin + 0.0101766 prot_G00091 + 0.00905254 prot_G00117 + 0.00908125 prot_G00119 + 0.00779213 prot_G00187 + 0.0144818 prot_G00348 + 0.0110178 prot_G00487 + 0.00900086 prot_G00507 + 0.01352 prot_G01011 + 0.0137037 prot_G01017 + 0.0110085 prot_G01315 + 0.0496691 prot_G01590 + 0.0500043 prot_G01614 + 0.00296727 prot_P56768 + 0.00359532 prot_P56769 + 0.00648722 prot_P62090 => Reduced ferredoxin + Oxidized plastocyanin in the chloroplast. photosystem I (EC 1.97.1.12), encoded by ATN13_CG10370 and ATN13_CG10380 and AtCg00510 and AtCg00630 and AtCg01060 and ATN13_1G17290 and ATN13_1G37210 and ATN13_1G38170 and ATN13_1G47870 and ATN13_1G50420 and ATN13_2G20140 and ATN13_2G45890 and ATN13_4G12960 and ATN13_4G19840 and ATN13_5G62850. KEGG R09542; MetaNetX MNXR112961.
- O2, oxygen + Reduced ferredoxin + 0.0101766 prot_G00091 + 0.00905254 prot_G00117 + 0.00908125 prot_G00119 + 0.00779213 prot_G00187 + 0.0144818 prot_G00348 + 0.0110178 prot_G00487 + 0.00900086 prot_G00507 + 0.01352 prot_G01011 + 0.0137037 prot_G01017 + 0.0110085 prot_G01315 + 0.0500043 prot_G01579 + 0.0496691 prot_G01590 + 0.00296727 prot_P56768 + 0.00359532 prot_P56769 + 0.00648722 prot_P62090 => Oxidized ferredoxin + Superoxide in the chloroplast. Mehler reaction, oxygen reduction from PSI (EC 1.97.1.12), encoded by ATN13_CG10220 and ATN13_CG10370 and AtCg00510 and AtCg00630 and AtCg01060 and ATN13_1G17290 and ATN13_1G37210 and ATN13_1G38170 and ATN13_1G47870 and ATN13_1G50420 and ATN13_2G20140 and ATN13_2G45890 and ATN13_4G12960 and ATN13_4G19840 and ATN13_5G62850.
- Oxidized ferredoxin + Photon + Reduced plastocyanin + 0.0101766 prot_G00091 + 0.00905254 prot_G00117 + 0.00908125 prot_G00119 + 0.00779213 prot_G00187 + 0.0144818 prot_G00348 + 0.0110178 prot_G00487 + 0.00900086 prot_G00507 + 0.01352 prot_G01011 + 0.0137037 prot_G01017 + 0.0110085 prot_G01315 + 0.0500043 prot_G01579 + 0.0496691 prot_G01590 + 0.00296727 prot_P56768 + 0.00359532 prot_P56769 + 0.00648722 prot_P62090 => Reduced ferredoxin + Oxidized plastocyanin in the chloroplast. photosystem I (EC 1.97.1.12), encoded by ATN13_CG10220 and ATN13_CG10370 and AtCg00510 and AtCg00630 and AtCg01060 and ATN13_1G17290 and ATN13_1G37210 and ATN13_1G38170 and ATN13_1G47870 and ATN13_1G50420 and ATN13_2G20140 and ATN13_2G45890 and ATN13_4G12960 and ATN13_4G19840 and ATN13_5G62850. KEGG R09542; MetaNetX MNXR112961.
- O2, oxygen + Reduced ferredoxin + 0.0101766 prot_G00091 + 0.00905254 prot_G00117 + 0.00908125 prot_G00119 + 0.00779213 prot_G00187 + 0.0144818 prot_G00348 + 0.0110178 prot_G00487 + 0.00900086 prot_G00507 + 0.01352 prot_G01011 + 0.0137037 prot_G01017 + 0.0110085 prot_G01315 + 0.0496691 prot_G01561 + 0.0500043 prot_G01614 + 0.00296727 prot_P56768 + 0.00359532 prot_P56769 + 0.00648722 prot_P62090 => Oxidized ferredoxin + Superoxide in the chloroplast. Mehler reaction, oxygen reduction from PSI (EC 1.97.1.12), encoded by ATN13_CG10210 and ATN13_CG10380 and AtCg00510 and AtCg00630 and AtCg01060 and ATN13_1G17290 and ATN13_1G37210 and ATN13_1G38170 and ATN13_1G47870 and ATN13_1G50420 and ATN13_2G20140 and ATN13_2G45890 and ATN13_4G12960 and ATN13_4G19840 and ATN13_5G62850.
- Oxidized ferredoxin + Photon + Reduced plastocyanin + 0.0101766 prot_G00091 + 0.00905254 prot_G00117 + 0.00908125 prot_G00119 + 0.00779213 prot_G00187 + 0.0144818 prot_G00348 + 0.0110178 prot_G00487 + 0.00900086 prot_G00507 + 0.01352 prot_G01011 + 0.0137037 prot_G01017 + 0.0110085 prot_G01315 + 0.0496691 prot_G01561 + 0.0500043 prot_G01614 + 0.00296727 prot_P56768 + 0.00359532 prot_P56769 + 0.00648722 prot_P62090 => Reduced ferredoxin + Oxidized plastocyanin in the chloroplast. photosystem I (EC 1.97.1.12), encoded by ATN13_CG10210 and ATN13_CG10380 and AtCg00510 and AtCg00630 and AtCg01060 and ATN13_1G17290 and ATN13_1G37210 and ATN13_1G38170 and ATN13_1G47870 and ATN13_1G50420 and ATN13_2G20140 and ATN13_2G45890 and ATN13_4G12960 and ATN13_4G19840 and ATN13_5G62850. KEGG R09542; MetaNetX MNXR112961.
- O2, oxygen + Reduced ferredoxin + 0.0101766 prot_G00091 + 0.00905254 prot_G00117 + 0.00908125 prot_G00119 + 0.00779213 prot_G00187 + 0.0144818 prot_G00348 + 0.0110178 prot_G00487 + 0.00900086 prot_G00507 + 0.01352 prot_G01011 + 0.0137037 prot_G01017 + 0.0110085 prot_G01315 + 0.0496691 prot_G01590 + 0.0369064 prot_G01601 + 0.00296727 prot_P56768 + 0.00359532 prot_P56769 + 0.00648722 prot_P62090 => Oxidized ferredoxin + Superoxide in the chloroplast. Mehler reaction, oxygen reduction from PSI (EC 1.97.1.12), encoded by ATN13_CG10110 and ATN13_CG10370 and AtCg00510 and AtCg00630 and AtCg01060 and ATN13_1G17290 and ATN13_1G37210 and ATN13_1G38170 and ATN13_1G47870 and ATN13_1G50420 and ATN13_2G20140 and ATN13_2G45890 and ATN13_4G12960 and ATN13_4G19840 and ATN13_5G62850.
- Oxidized ferredoxin + Photon + Reduced plastocyanin + 0.0101766 prot_G00091 + 0.00905254 prot_G00117 + 0.00908125 prot_G00119 + 0.00779213 prot_G00187 + 0.0144818 prot_G00348 + 0.0110178 prot_G00487 + 0.00900086 prot_G00507 + 0.01352 prot_G01011 + 0.0137037 prot_G01017 + 0.0110085 prot_G01315 + 0.0496691 prot_G01590 + 0.0369064 prot_G01601 + 0.00296727 prot_P56768 + 0.00359532 prot_P56769 + 0.00648722 prot_P62090 => Reduced ferredoxin + Oxidized plastocyanin in the chloroplast. photosystem I (EC 1.97.1.12), encoded by ATN13_CG10110 and ATN13_CG10370 and AtCg00510 and AtCg00630 and AtCg01060 and ATN13_1G17290 and ATN13_1G37210 and ATN13_1G38170 and ATN13_1G47870 and ATN13_1G50420 and ATN13_2G20140 and ATN13_2G45890 and ATN13_4G12960 and ATN13_4G19840 and ATN13_5G62850. KEGG R09542; MetaNetX MNXR112961.
- O2, oxygen + Reduced ferredoxin + 0.0101766 prot_G00091 + 0.00905254 prot_G00117 + 0.00779213 prot_G00187 + 0.0144818 prot_G00348 + 0.0110178 prot_G00487 + 0.00904034 prot_G00722 + 0.01352 prot_G01011 + 0.0137037 prot_G01017 + 0.00888745 prot_G01075 + 0.0110085 prot_G01315 + 0.0500043 prot_G01614 + 0.0496691 prot_G01636 + 0.00296727 prot_P56768 + 0.00359532 prot_P56769 + 0.00648722 prot_P62090 => Oxidized ferredoxin + Superoxide in the chloroplast. Mehler reaction, oxygen reduction from PSI (EC 1.97.1.12), encoded by ATN13_CG10100 and ATN13_CG10380 and AtCg00510 and AtCg00630 and AtCg01060 and ATN13_1G17290 and ATN13_1G37210 and ATN13_1G38170 and ATN13_1G50420 and ATN13_2G45890 and ATN13_3G25340 and ATN13_4G12960 and ATN13_4G19840 and ATN13_4G35940 and ATN13_5G62850.
- Oxidized ferredoxin + Photon + Reduced plastocyanin + 0.0101766 prot_G00091 + 0.00905254 prot_G00117 + 0.00779213 prot_G00187 + 0.0144818 prot_G00348 + 0.0110178 prot_G00487 + 0.00904034 prot_G00722 + 0.01352 prot_G01011 + 0.0137037 prot_G01017 + 0.00888745 prot_G01075 + 0.0110085 prot_G01315 + 0.0500043 prot_G01614 + 0.0496691 prot_G01636 + 0.00296727 prot_P56768 + 0.00359532 prot_P56769 + 0.00648722 prot_P62090 => Reduced ferredoxin + Oxidized plastocyanin in the chloroplast. photosystem I (EC 1.97.1.12), encoded by ATN13_CG10100 and ATN13_CG10380 and AtCg00510 and AtCg00630 and AtCg01060 and ATN13_1G17290 and ATN13_1G37210 and ATN13_1G38170 and ATN13_1G50420 and ATN13_2G45890 and ATN13_3G25340 and ATN13_4G12960 and ATN13_4G19840 and ATN13_4G35940 and ATN13_5G62850. KEGG R09542; MetaNetX MNXR112961.
- O2, oxygen + Reduced ferredoxin + 0.0101766 prot_G00091 + 0.00905254 prot_G00117 + 0.00908125 prot_G00119 + 0.00779213 prot_G00187 + 0.0144818 prot_G00348 + 0.0110178 prot_G00487 + 0.00900086 prot_G00507 + 0.01352 prot_G01011 + 0.0137037 prot_G01017 + 0.0110085 prot_G01315 + 0.0500043 prot_G01614 + 0.0496691 prot_G01636 + 0.00296727 prot_P56768 + 0.00359532 prot_P56769 + 0.00648722 prot_P62090 => Oxidized ferredoxin + Superoxide in the chloroplast. Mehler reaction, oxygen reduction from PSI (EC 1.97.1.12), encoded by ATN13_CG10100 and ATN13_CG10380 and AtCg00510 and AtCg00630 and AtCg01060 and ATN13_1G17290 and ATN13_1G37210 and ATN13_1G38170 and ATN13_1G47870 and ATN13_1G50420 and ATN13_2G20140 and ATN13_2G45890 and ATN13_4G12960 and ATN13_4G19840 and ATN13_5G62850.
- Oxidized ferredoxin + Photon + Reduced plastocyanin + 0.0101766 prot_G00091 + 0.00905254 prot_G00117 + 0.00908125 prot_G00119 + 0.00779213 prot_G00187 + 0.0144818 prot_G00348 + 0.0110178 prot_G00487 + 0.00900086 prot_G00507 + 0.01352 prot_G01011 + 0.0137037 prot_G01017 + 0.0110085 prot_G01315 + 0.0500043 prot_G01614 + 0.0496691 prot_G01636 + 0.00296727 prot_P56768 + 0.00359532 prot_P56769 + 0.00648722 prot_P62090 => Reduced ferredoxin + Oxidized plastocyanin in the chloroplast. photosystem I (EC 1.97.1.12), encoded by ATN13_CG10100 and ATN13_CG10380 and AtCg00510 and AtCg00630 and AtCg01060 and ATN13_1G17290 and ATN13_1G37210 and ATN13_1G38170 and ATN13_1G47870 and ATN13_1G50420 and ATN13_2G20140 and ATN13_2G45890 and ATN13_4G12960 and ATN13_4G19840 and ATN13_5G62850. KEGG R09542; MetaNetX MNXR112961.
- O2, oxygen + Reduced ferredoxin + 0.0101766 prot_G00091 + 0.00905254 prot_G00117 + 0.00908125 prot_G00119 + 0.00779213 prot_G00187 + 0.0144818 prot_G00348 + 0.0110178 prot_G00487 + 0.00900086 prot_G00507 + 0.01352 prot_G01011 + 0.0137037 prot_G01017 + 0.0110085 prot_G01315 + 0.0496691 prot_G01561 + 0.0500043 prot_G01579 + 0.00296727 prot_P56768 + 0.00359532 prot_P56769 + 0.00648722 prot_P62090 => Oxidized ferredoxin + Superoxide in the chloroplast. Mehler reaction, oxygen reduction from PSI (EC 1.97.1.12), encoded by ATN13_CG10210 and ATN13_CG10220 and AtCg00510 and AtCg00630 and AtCg01060 and ATN13_1G17290 and ATN13_1G37210 and ATN13_1G38170 and ATN13_1G47870 and ATN13_1G50420 and ATN13_2G20140 and ATN13_2G45890 and ATN13_4G12960 and ATN13_4G19840 and ATN13_5G62850.
- Oxidized ferredoxin + Photon + Reduced plastocyanin + 0.0101766 prot_G00091 + 0.00905254 prot_G00117 + 0.00908125 prot_G00119 + 0.00779213 prot_G00187 + 0.0144818 prot_G00348 + 0.0110178 prot_G00487 + 0.00900086 prot_G00507 + 0.01352 prot_G01011 + 0.0137037 prot_G01017 + 0.0110085 prot_G01315 + 0.0496691 prot_G01561 + 0.0500043 prot_G01579 + 0.00296727 prot_P56768 + 0.00359532 prot_P56769 + 0.00648722 prot_P62090 => Reduced ferredoxin + Oxidized plastocyanin in the chloroplast. photosystem I (EC 1.97.1.12), encoded by ATN13_CG10210 and ATN13_CG10220 and AtCg00510 and AtCg00630 and AtCg01060 and ATN13_1G17290 and ATN13_1G37210 and ATN13_1G38170 and ATN13_1G47870 and ATN13_1G50420 and ATN13_2G20140 and ATN13_2G45890 and ATN13_4G12960 and ATN13_4G19840 and ATN13_5G62850. KEGG R09542; MetaNetX MNXR112961.
- O2, oxygen + Reduced ferredoxin + 0.0101766 prot_G00091 + 0.00905254 prot_G00117 + 0.00908125 prot_G00119 + 0.00779213 prot_G00187 + 0.0144818 prot_G00348 + 0.0110178 prot_G00487 + 0.00900086 prot_G00507 + 0.01352 prot_G01011 + 0.0137037 prot_G01017 + 0.0110085 prot_G01315 + 0.0496691 prot_G01561 + 0.0369064 prot_G01601 + 0.00296727 prot_P56768 + 0.00359532 prot_P56769 + 0.00648722 prot_P62090 => Oxidized ferredoxin + Superoxide in the chloroplast. Mehler reaction, oxygen reduction from PSI (EC 1.97.1.12), encoded by ATN13_CG10110 and ATN13_CG10210 and AtCg00510 and AtCg00630 and AtCg01060 and ATN13_1G17290 and ATN13_1G37210 and ATN13_1G38170 and ATN13_1G47870 and ATN13_1G50420 and ATN13_2G20140 and ATN13_2G45890 and ATN13_4G12960 and ATN13_4G19840 and ATN13_5G62850.
- Oxidized ferredoxin + Photon + Reduced plastocyanin + 0.0101766 prot_G00091 + 0.00905254 prot_G00117 + 0.00908125 prot_G00119 + 0.00779213 prot_G00187 + 0.0144818 prot_G00348 + 0.0110178 prot_G00487 + 0.00900086 prot_G00507 + 0.01352 prot_G01011 + 0.0137037 prot_G01017 + 0.0110085 prot_G01315 + 0.0496691 prot_G01561 + 0.0369064 prot_G01601 + 0.00296727 prot_P56768 + 0.00359532 prot_P56769 + 0.00648722 prot_P62090 => Reduced ferredoxin + Oxidized plastocyanin in the chloroplast. photosystem I (EC 1.97.1.12), encoded by ATN13_CG10110 and ATN13_CG10210 and AtCg00510 and AtCg00630 and AtCg01060 and ATN13_1G17290 and ATN13_1G37210 and ATN13_1G38170 and ATN13_1G47870 and ATN13_1G50420 and ATN13_2G20140 and ATN13_2G45890 and ATN13_4G12960 and ATN13_4G19840 and ATN13_5G62850. KEGG R09542; MetaNetX MNXR112961.
- O2, oxygen + Reduced ferredoxin + 0.0101766 prot_G00091 + 0.00905254 prot_G00117 + 0.00908125 prot_G00119 + 0.00779213 prot_G00187 + 0.0144818 prot_G00348 + 0.0110178 prot_G00487 + 0.00900086 prot_G00507 + 0.01352 prot_G01011 + 0.0137037 prot_G01017 + 0.0110085 prot_G01315 + 0.0500043 prot_G01579 + 0.0496691 prot_G01636 + 0.00296727 prot_P56768 + 0.00359532 prot_P56769 + 0.00648722 prot_P62090 => Oxidized ferredoxin + Superoxide in the chloroplast. Mehler reaction, oxygen reduction from PSI (EC 1.97.1.12), encoded by ATN13_CG10100 and ATN13_CG10220 and AtCg00510 and AtCg00630 and AtCg01060 and ATN13_1G17290 and ATN13_1G37210 and ATN13_1G38170 and ATN13_1G47870 and ATN13_1G50420 and ATN13_2G20140 and ATN13_2G45890 and ATN13_4G12960 and ATN13_4G19840 and ATN13_5G62850.
- Oxidized ferredoxin + Photon + Reduced plastocyanin + 0.0101766 prot_G00091 + 0.00905254 prot_G00117 + 0.00908125 prot_G00119 + 0.00779213 prot_G00187 + 0.0144818 prot_G00348 + 0.0110178 prot_G00487 + 0.00900086 prot_G00507 + 0.01352 prot_G01011 + 0.0137037 prot_G01017 + 0.0110085 prot_G01315 + 0.0500043 prot_G01579 + 0.0496691 prot_G01636 + 0.00296727 prot_P56768 + 0.00359532 prot_P56769 + 0.00648722 prot_P62090 => Reduced ferredoxin + Oxidized plastocyanin in the chloroplast. photosystem I (EC 1.97.1.12), encoded by ATN13_CG10100 and ATN13_CG10220 and AtCg00510 and AtCg00630 and AtCg01060 and ATN13_1G17290 and ATN13_1G37210 and ATN13_1G38170 and ATN13_1G47870 and ATN13_1G50420 and ATN13_2G20140 and ATN13_2G45890 and ATN13_4G12960 and ATN13_4G19840 and ATN13_5G62850. KEGG R09542; MetaNetX MNXR112961.
- O2, oxygen + Reduced ferredoxin + 0.0101766 prot_G00091 + 0.00905254 prot_G00117 + 0.00908125 prot_G00119 + 0.00779213 prot_G00187 + 0.0144818 prot_G00348 + 0.0110178 prot_G00487 + 0.00900086 prot_G00507 + 0.01352 prot_G01011 + 0.0137037 prot_G01017 + 0.0110085 prot_G01315 + 0.0369064 prot_G01601 + 0.0496691 prot_G01636 + 0.00296727 prot_P56768 + 0.00359532 prot_P56769 + 0.00648722 prot_P62090 => Oxidized ferredoxin + Superoxide in the chloroplast. Mehler reaction, oxygen reduction from PSI (EC 1.97.1.12), encoded by ATN13_CG10100 and ATN13_CG10110 and AtCg00510 and AtCg00630 and AtCg01060 and ATN13_1G17290 and ATN13_1G37210 and ATN13_1G38170 and ATN13_1G47870 and ATN13_1G50420 and ATN13_2G20140 and ATN13_2G45890 and ATN13_4G12960 and ATN13_4G19840 and ATN13_5G62850.
- Oxidized ferredoxin + Photon + Reduced plastocyanin + 0.0101766 prot_G00091 + 0.00905254 prot_G00117 + 0.00908125 prot_G00119 + 0.00779213 prot_G00187 + 0.0144818 prot_G00348 + 0.0110178 prot_G00487 + 0.00900086 prot_G00507 + 0.01352 prot_G01011 + 0.0137037 prot_G01017 + 0.0110085 prot_G01315 + 0.0369064 prot_G01601 + 0.0496691 prot_G01636 + 0.00296727 prot_P56768 + 0.00359532 prot_P56769 + 0.00648722 prot_P62090 => Reduced ferredoxin + Oxidized plastocyanin in the chloroplast. photosystem I (EC 1.97.1.12), encoded by ATN13_CG10100 and ATN13_CG10110 and AtCg00510 and AtCg00630 and AtCg01060 and ATN13_1G17290 and ATN13_1G37210 and ATN13_1G38170 and ATN13_1G47870 and ATN13_1G50420 and ATN13_2G20140 and ATN13_2G45890 and ATN13_4G12960 and ATN13_4G19840 and ATN13_5G62850. KEGG R09542; MetaNetX MNXR112961.
- O2, oxygen + Reduced ferredoxin + 0.0101766 prot_G00091 + 0.00905254 prot_G00117 + 0.00908125 prot_G00119 + 0.00779213 prot_G00187 + 0.0144818 prot_G00348 + 0.0133628 prot_G00359 + 0.0110178 prot_G00487 + 0.0137037 prot_G01017 + 0.00888745 prot_G01075 + 0.0110085 prot_G01315 + 0.0496691 prot_G01590 + 0.0500043 prot_G01614 + 0.00296727 prot_P56768 + 0.00359532 prot_P56769 + 0.00648722 prot_P62090 => Oxidized ferredoxin + Superoxide in the chloroplast. Mehler reaction, oxygen reduction from PSI (EC 1.97.1.12), encoded by ATN13_CG10370 and ATN13_CG10380 and AtCg00510 and AtCg00630 and AtCg01060 and ATN13_1G12110 and ATN13_1G17290 and ATN13_1G37210 and ATN13_1G38170 and ATN13_1G47870 and ATN13_1G50420 and ATN13_2G45890 and ATN13_4G19840 and ATN13_4G35940 and ATN13_5G62850.
- Oxidized ferredoxin + Photon + Reduced plastocyanin + 0.0101766 prot_G00091 + 0.00905254 prot_G00117 + 0.00908125 prot_G00119 + 0.00779213 prot_G00187 + 0.0144818 prot_G00348 + 0.0133628 prot_G00359 + 0.0110178 prot_G00487 + 0.0137037 prot_G01017 + 0.00888745 prot_G01075 + 0.0110085 prot_G01315 + 0.0496691 prot_G01590 + 0.0500043 prot_G01614 + 0.00296727 prot_P56768 + 0.00359532 prot_P56769 + 0.00648722 prot_P62090 => Reduced ferredoxin + Oxidized plastocyanin in the chloroplast. photosystem I (EC 1.97.1.12), encoded by ATN13_CG10370 and ATN13_CG10380 and AtCg00510 and AtCg00630 and AtCg01060 and ATN13_1G12110 and ATN13_1G17290 and ATN13_1G37210 and ATN13_1G38170 and ATN13_1G47870 and ATN13_1G50420 and ATN13_2G45890 and ATN13_4G19840 and ATN13_4G35940 and ATN13_5G62850. KEGG R09542; MetaNetX MNXR112961.
- O2, oxygen + Reduced ferredoxin + 0.0101766 prot_G00091 + 0.00905254 prot_G00117 + 0.00908125 prot_G00119 + 0.00779213 prot_G00187 + 0.0144818 prot_G00348 + 0.0133628 prot_G00359 + 0.0110178 prot_G00487 + 0.0137037 prot_G01017 + 0.00888745 prot_G01075 + 0.0110085 prot_G01315 + 0.0500043 prot_G01579 + 0.0496691 prot_G01590 + 0.00296727 prot_P56768 + 0.00359532 prot_P56769 + 0.00648722 prot_P62090 => Oxidized ferredoxin + Superoxide in the chloroplast. Mehler reaction, oxygen reduction from PSI (EC 1.97.1.12), encoded by ATN13_CG10220 and ATN13_CG10370 and AtCg00510 and AtCg00630 and AtCg01060 and ATN13_1G12110 and ATN13_1G17290 and ATN13_1G37210 and ATN13_1G38170 and ATN13_1G47870 and ATN13_1G50420 and ATN13_2G45890 and ATN13_4G19840 and ATN13_4G35940 and ATN13_5G62850.
- Oxidized ferredoxin + Photon + Reduced plastocyanin + 0.0101766 prot_G00091 + 0.00905254 prot_G00117 + 0.00908125 prot_G00119 + 0.00779213 prot_G00187 + 0.0144818 prot_G00348 + 0.0133628 prot_G00359 + 0.0110178 prot_G00487 + 0.0137037 prot_G01017 + 0.00888745 prot_G01075 + 0.0110085 prot_G01315 + 0.0500043 prot_G01579 + 0.0496691 prot_G01590 + 0.00296727 prot_P56768 + 0.00359532 prot_P56769 + 0.00648722 prot_P62090 => Reduced ferredoxin + Oxidized plastocyanin in the chloroplast. photosystem I (EC 1.97.1.12), encoded by ATN13_CG10220 and ATN13_CG10370 and AtCg00510 and AtCg00630 and AtCg01060 and ATN13_1G12110 and ATN13_1G17290 and ATN13_1G37210 and ATN13_1G38170 and ATN13_1G47870 and ATN13_1G50420 and ATN13_2G45890 and ATN13_4G19840 and ATN13_4G35940 and ATN13_5G62850. KEGG R09542; MetaNetX MNXR112961.
- O2, oxygen + Reduced ferredoxin + 0.0101766 prot_G00091 + 0.00905254 prot_G00117 + 0.00908125 prot_G00119 + 0.00779213 prot_G00187 + 0.0144818 prot_G00348 + 0.0133628 prot_G00359 + 0.0110178 prot_G00487 + 0.0137037 prot_G01017 + 0.00888745 prot_G01075 + 0.0110085 prot_G01315 + 0.0496691 prot_G01561 + 0.0500043 prot_G01614 + 0.00296727 prot_P56768 + 0.00359532 prot_P56769 + 0.00648722 prot_P62090 => Oxidized ferredoxin + Superoxide in the chloroplast. Mehler reaction, oxygen reduction from PSI (EC 1.97.1.12), encoded by ATN13_CG10210 and ATN13_CG10380 and AtCg00510 and AtCg00630 and AtCg01060 and ATN13_1G12110 and ATN13_1G17290 and ATN13_1G37210 and ATN13_1G38170 and ATN13_1G47870 and ATN13_1G50420 and ATN13_2G45890 and ATN13_4G19840 and ATN13_4G35940 and ATN13_5G62850.
- Oxidized ferredoxin + Photon + Reduced plastocyanin + 0.0101766 prot_G00091 + 0.00905254 prot_G00117 + 0.00908125 prot_G00119 + 0.00779213 prot_G00187 + 0.0144818 prot_G00348 + 0.0133628 prot_G00359 + 0.0110178 prot_G00487 + 0.0137037 prot_G01017 + 0.00888745 prot_G01075 + 0.0110085 prot_G01315 + 0.0496691 prot_G01561 + 0.0500043 prot_G01614 + 0.00296727 prot_P56768 + 0.00359532 prot_P56769 + 0.00648722 prot_P62090 => Reduced ferredoxin + Oxidized plastocyanin in the chloroplast. photosystem I (EC 1.97.1.12), encoded by ATN13_CG10210 and ATN13_CG10380 and AtCg00510 and AtCg00630 and AtCg01060 and ATN13_1G12110 and ATN13_1G17290 and ATN13_1G37210 and ATN13_1G38170 and ATN13_1G47870 and ATN13_1G50420 and ATN13_2G45890 and ATN13_4G19840 and ATN13_4G35940 and ATN13_5G62850. KEGG R09542; MetaNetX MNXR112961.
- O2, oxygen + Reduced ferredoxin + 0.0101766 prot_G00091 + 0.00905254 prot_G00117 + 0.00908125 prot_G00119 + 0.00779213 prot_G00187 + 0.0144818 prot_G00348 + 0.0133628 prot_G00359 + 0.0110178 prot_G00487 + 0.0137037 prot_G01017 + 0.00888745 prot_G01075 + 0.0110085 prot_G01315 + 0.0496691 prot_G01590 + 0.0369064 prot_G01601 + 0.00296727 prot_P56768 + 0.00359532 prot_P56769 + 0.00648722 prot_P62090 => Oxidized ferredoxin + Superoxide in the chloroplast. Mehler reaction, oxygen reduction from PSI (EC 1.97.1.12), encoded by ATN13_CG10110 and ATN13_CG10370 and AtCg00510 and AtCg00630 and AtCg01060 and ATN13_1G12110 and ATN13_1G17290 and ATN13_1G37210 and ATN13_1G38170 and ATN13_1G47870 and ATN13_1G50420 and ATN13_2G45890 and ATN13_4G19840 and ATN13_4G35940 and ATN13_5G62850.
- Oxidized ferredoxin + Photon + Reduced plastocyanin + 0.0101766 prot_G00091 + 0.00905254 prot_G00117 + 0.00908125 prot_G00119 + 0.00779213 prot_G00187 + 0.0144818 prot_G00348 + 0.0133628 prot_G00359 + 0.0110178 prot_G00487 + 0.0137037 prot_G01017 + 0.00888745 prot_G01075 + 0.0110085 prot_G01315 + 0.0496691 prot_G01590 + 0.0369064 prot_G01601 + 0.00296727 prot_P56768 + 0.00359532 prot_P56769 + 0.00648722 prot_P62090 => Reduced ferredoxin + Oxidized plastocyanin in the chloroplast. photosystem I (EC 1.97.1.12), encoded by ATN13_CG10110 and ATN13_CG10370 and AtCg00510 and AtCg00630 and AtCg01060 and ATN13_1G12110 and ATN13_1G17290 and ATN13_1G37210 and ATN13_1G38170 and ATN13_1G47870 and ATN13_1G50420 and ATN13_2G45890 and ATN13_4G19840 and ATN13_4G35940 and ATN13_5G62850. KEGG R09542; MetaNetX MNXR112961.
- O2, oxygen + Reduced ferredoxin + 0.0101766 prot_G00091 + 0.00905254 prot_G00117 + 0.00908125 prot_G00119 + 0.00779213 prot_G00187 + 0.0144818 prot_G00348 + 0.0133628 prot_G00359 + 0.0110178 prot_G00487 + 0.0137037 prot_G01017 + 0.00888745 prot_G01075 + 0.0110085 prot_G01315 + 0.0500043 prot_G01614 + 0.0496691 prot_G01636 + 0.00296727 prot_P56768 + 0.00359532 prot_P56769 + 0.00648722 prot_P62090 => Oxidized ferredoxin + Superoxide in the chloroplast. Mehler reaction, oxygen reduction from PSI (EC 1.97.1.12), encoded by ATN13_CG10100 and ATN13_CG10380 and AtCg00510 and AtCg00630 and AtCg01060 and ATN13_1G12110 and ATN13_1G17290 and ATN13_1G37210 and ATN13_1G38170 and ATN13_1G47870 and ATN13_1G50420 and ATN13_2G45890 and ATN13_4G19840 and ATN13_4G35940 and ATN13_5G62850.
- Oxidized ferredoxin + Photon + Reduced plastocyanin + 0.0101766 prot_G00091 + 0.00905254 prot_G00117 + 0.00908125 prot_G00119 + 0.00779213 prot_G00187 + 0.0144818 prot_G00348 + 0.0133628 prot_G00359 + 0.0110178 prot_G00487 + 0.0137037 prot_G01017 + 0.00888745 prot_G01075 + 0.0110085 prot_G01315 + 0.0500043 prot_G01614 + 0.0496691 prot_G01636 + 0.00296727 prot_P56768 + 0.00359532 prot_P56769 + 0.00648722 prot_P62090 => Reduced ferredoxin + Oxidized plastocyanin in the chloroplast. photosystem I (EC 1.97.1.12), encoded by ATN13_CG10100 and ATN13_CG10380 and AtCg00510 and AtCg00630 and AtCg01060 and ATN13_1G12110 and ATN13_1G17290 and ATN13_1G37210 and ATN13_1G38170 and ATN13_1G47870 and ATN13_1G50420 and ATN13_2G45890 and ATN13_4G19840 and ATN13_4G35940 and ATN13_5G62850. KEGG R09542; MetaNetX MNXR112961.
- O2, oxygen + Reduced ferredoxin + 0.0101766 prot_G00091 + 0.00905254 prot_G00117 + 0.00779213 prot_G00187 + 0.0144818 prot_G00348 + 0.0110178 prot_G00487 + 0.00904034 prot_G00722 + 0.01352 prot_G01011 + 0.0137037 prot_G01017 + 0.00888745 prot_G01075 + 0.0110085 prot_G01315 + 0.0496691 prot_G01561 + 0.0500043 prot_G01579 + 0.00296727 prot_P56768 + 0.00359532 prot_P56769 + 0.00648722 prot_P62090 => Oxidized ferredoxin + Superoxide in the chloroplast. Mehler reaction, oxygen reduction from PSI (EC 1.97.1.12), encoded by ATN13_CG10210 and ATN13_CG10220 and AtCg00510 and AtCg00630 and AtCg01060 and ATN13_1G17290 and ATN13_1G37210 and ATN13_1G38170 and ATN13_1G50420 and ATN13_2G45890 and ATN13_3G25340 and ATN13_4G12960 and ATN13_4G19840 and ATN13_4G35940 and ATN13_5G62850.
- Oxidized ferredoxin + Photon + Reduced plastocyanin + 0.0101766 prot_G00091 + 0.00905254 prot_G00117 + 0.00779213 prot_G00187 + 0.0144818 prot_G00348 + 0.0110178 prot_G00487 + 0.00904034 prot_G00722 + 0.01352 prot_G01011 + 0.0137037 prot_G01017 + 0.00888745 prot_G01075 + 0.0110085 prot_G01315 + 0.0496691 prot_G01561 + 0.0500043 prot_G01579 + 0.00296727 prot_P56768 + 0.00359532 prot_P56769 + 0.00648722 prot_P62090 => Reduced ferredoxin + Oxidized plastocyanin in the chloroplast. photosystem I (EC 1.97.1.12), encoded by ATN13_CG10210 and ATN13_CG10220 and AtCg00510 and AtCg00630 and AtCg01060 and ATN13_1G17290 and ATN13_1G37210 and ATN13_1G38170 and ATN13_1G50420 and ATN13_2G45890 and ATN13_3G25340 and ATN13_4G12960 and ATN13_4G19840 and ATN13_4G35940 and ATN13_5G62850. KEGG R09542; MetaNetX MNXR112961.
- O2, oxygen + Reduced ferredoxin + 0.0101766 prot_G00091 + 0.00905254 prot_G00117 + 0.00908125 prot_G00119 + 0.00779213 prot_G00187 + 0.0144818 prot_G00348 + 0.0133628 prot_G00359 + 0.0110178 prot_G00487 + 0.0137037 prot_G01017 + 0.00888745 prot_G01075 + 0.0110085 prot_G01315 + 0.0496691 prot_G01561 + 0.0500043 prot_G01579 + 0.00296727 prot_P56768 + 0.00359532 prot_P56769 + 0.00648722 prot_P62090 => Oxidized ferredoxin + Superoxide in the chloroplast. Mehler reaction, oxygen reduction from PSI (EC 1.97.1.12), encoded by ATN13_CG10210 and ATN13_CG10220 and AtCg00510 and AtCg00630 and AtCg01060 and ATN13_1G12110 and ATN13_1G17290 and ATN13_1G37210 and ATN13_1G38170 and ATN13_1G47870 and ATN13_1G50420 and ATN13_2G45890 and ATN13_4G19840 and ATN13_4G35940 and ATN13_5G62850.
- Oxidized ferredoxin + Photon + Reduced plastocyanin + 0.0101766 prot_G00091 + 0.00905254 prot_G00117 + 0.00908125 prot_G00119 + 0.00779213 prot_G00187 + 0.0144818 prot_G00348 + 0.0133628 prot_G00359 + 0.0110178 prot_G00487 + 0.0137037 prot_G01017 + 0.00888745 prot_G01075 + 0.0110085 prot_G01315 + 0.0496691 prot_G01561 + 0.0500043 prot_G01579 + 0.00296727 prot_P56768 + 0.00359532 prot_P56769 + 0.00648722 prot_P62090 => Reduced ferredoxin + Oxidized plastocyanin in the chloroplast. photosystem I (EC 1.97.1.12), encoded by ATN13_CG10210 and ATN13_CG10220 and AtCg00510 and AtCg00630 and AtCg01060 and ATN13_1G12110 and ATN13_1G17290 and ATN13_1G37210 and ATN13_1G38170 and ATN13_1G47870 and ATN13_1G50420 and ATN13_2G45890 and ATN13_4G19840 and ATN13_4G35940 and ATN13_5G62850. KEGG R09542; MetaNetX MNXR112961.